NAD metabolism in Klebsiella pneumoniae UHKPC 52
Subsystem of AGORA2 Klebsiella pneumoniae UHKPC 52, a genome-scale metabolic model of Klebsiella pneumoniae UHKPC 52, version 2.01. It holds 24 reactions and 33 genes.
Reactions are grouped by the subsystem they have in other AGORA2 strains.

1. L-aspartate oxidase, EC 1.4.3.16
   L-aspartate + H2O + O2 -> Hydrogen peroxide + Ammonium + Oxaloacetate  (cytoplasm)
   Genes: WP_002914076.1 or Y974_RS16730 or WP_004152217.1
   MetaNetX MNXR81763

2. L-aspartate oxidase, EC 1.4.3.16
   L-aspartate + NAD+ -> 2 H+ + Iminoaspartate + NADH  (cytoplasm)
   Genes: WP_004151778.1
   MetaNetX MNXR68417

3. quinolinate synthase, EC 4.1.99.-
   Dihydroxyacetone phosphate + Iminoaspartate -> 2 H2O + phosphate + quinolinate(2-)  (cytoplasm)
   Genes: WP_002895074.1 or Y974_RS02675
   MetaNetX MNXR84092

4. Nicotinate-Nucleotide Diphosphorylase (Carboxylating), EC 2.4.2.19
   2 H+ + 5-Phospho-alpha-D-ribose 1-diphosphate + quinolinate(2-) -> CO2 + Nicotinate D-ribonucleotide + Diphosphate  (cytoplasm)
   Genes: Y974_RS06305 or WP_002889733.1
   Rhea 12736; KEGG R03348; MetaNetX MNXR101980

5. Nicotinate-Nucleotide Adenylyltransferase, EC 2.7.7.1, 2.7.7.18
   ATP + H+ + Nicotinate D-ribonucleotide -> Deamino-NAD+ + Diphosphate  (cytoplasm)
   Genes: Y974_RS03090 or Y974_RS03090
   Rhea 22863; KEGG R03005; MetaNetX MNXR101978

6. NAD synthase (nh3), EC 6.3.1.5, 6.3.5.1
   ATP + Deamino-NAD+ + Ammonium -> AMP + H+ + NAD+ + Diphosphate  (cytoplasm)
   Genes: Y974_RS24975 or WP_004185139.1
   Rhea 21191; KEGG R00189; MetaNetX MNXR101897

7. NAD Synthase (Glutamine-Hydrolysing), EC 6.3.5.1
   ATP + Deamino-NAD+ + L-glutamine + H2O -> AMP + L-glutamate + H+ + NAD+ + Diphosphate  (cytoplasm)
   Genes: WP_004185139.1
   Rhea 24387; KEGG R00257; MetaNetX MNXR97678

8. Deamino-NAD+ Nucleotidohydrolase, EC 3.6.1.9
   Deamino-NAD+ + H2O <-> AMP + 2 H+ + Nicotinate D-ribonucleotide  (cytoplasm)
   Genes: WP_004198440.1

9. Nicotinate-nucleotide dimethylbenzimidazole phosphoribosyltransferase, EC 2.4.2.21
   5,6-Dimethylbenzimidazole + Nicotinate D-ribonucleotide -> N1-(5-Phospho-alpha-D-ribosyl)-5,6-dimethylbenzimidazole + H+ + Nicotinate  (cytoplasm)
   Genes: Y974_RS18820 or Y974_RS15500 or WP_004151493.1 or WP_004151088.1
   MetaNetX MNXR3837

10. NAPRTase, EC 2.4.2.11
   H+ + Nicotinate + 5-Phospho-alpha-D-ribose 1-diphosphate -> Nicotinate D-ribonucleotide + Diphosphate  (cytoplasm)
   Genes: WP_002898217.1 or Y974_RS01485
   MetaNetX MNXR101910

11. Nicotinate D-Ribonucleotide Phosphohydrolase, EC 3.1.3.-, 3.1.3.5
   H2O + Nicotinate D-ribonucleotide -> Nicotinate D-ribonucleoside + phosphate  (cytoplasm)
   Genes: Y974_RS04515 or Y974_RS09960
   Rhea 30938; KEGG R03346; MetaNetX MNXR102027

12. nucleotide phosphatase, EC 2.4.2.1
   H+ + Nicotinate + alpha-D-Ribose 1-phosphate <-> Nicotinate D-ribonucleoside + phosphate  (cytoplasm)
   Genes: Y974_RS06935 or WP_002887789.1
   MetaNetX MNXR3856

13. L-aspartate oxidase, EC 1.4.3.16
   L-aspartate + Fumarate -> H+ + Iminoaspartate + Succinate  (cytoplasm)

14. L-aspartate oxidase, EC 1.4.3.16
   L-aspartate + O2 -> Hydrogen peroxide + H+ + Iminoaspartate  (cytoplasm)
   Genes: WP_004152217.1 or WP_002914076.1 or Y974_RS16730
   MetaNetX MNXR81767

15. L-aspartate:nad[c]P+ oxidoreductase (deaminating), EC 1.4.1.21
   L-aspartate + NADP+ -> 2 H+ + Iminoaspartate + NADPH  (cytoplasm)
   Genes: WP_004151778.1
   MetaNetX MNXR75066

16. NAD diphosphatase, EC 3.6.1.22, 3.6.1.9
   H2O + NAD+ -> AMP + 2 H+ + NMN  (cytoplasm)
   Genes: WP_004198440.1

17. nicotinamide-nucleotide adenylyltransferase, EC 2.7.7.1, 2.7.7.18
   ATP + H+ + NMN -> NAD+ + Diphosphate  (cytoplasm)
   Genes: Y974_RS06910 or Y974_RS03090
   Rhea 21363; KEGG R00137; MetaNetX MNXR95841

18. NMN phosphatase, EC 3.1.3.2
   ADP + H+ + NMN -> ATP + N-Ribosylnicotinamide  (cytoplasm)
   Genes: Y974_RS06910 or Y974_RS06760
   MetaNetX MNXR4644

19. Purine-Nucleoside Phosphorylase, EC 2.4.2.-, 2.4.2.1
   phosphate + N-Ribosylnicotinamide <-> H+ + Nicotinamide + alpha-D-Ribose 1-phosphate  (cytoplasm)
   Genes: Y974_RS06935 or WP_002887789.1
   KEGG R02294; MetaNetX MNXR103048

20. nicotinamidase, EC 3.5.1.19
   H2O + Nicotinamide -> Nicotinate + Ammonium  (cytoplasm)
   Genes: WP_002898927.1 or Y974_RS25115
   MetaNetX MNXR83458

21. NAD Kinase, EC 2.7.1.23
   ATP + NAD+ -> ADP + H+ + NADP+  (cytoplasm)
   Genes: Y974_RS16545
   Rhea 18632; KEGG R00104; MetaNetX MNXR101882

22. NAD kinase (dTTP), EC 2.7.1.23
   dTTP + NAD+ -> dTDP + H+ + NADP+  (cytoplasm)
   Genes: Y974_RS16545
   MetaNetX MNXR94325

23. NADP phosphatase, EC 3.1.3.-, 3.1.3.1, 3.1.3.2
   H2O + NADP+ -> NAD+ + phosphate  (cytoplasm)
   Genes: WP_002911505.1

24. NAD(P) transhydrogenase (B-specific), EC 1.6.1.1
   NAD+ + NADPH <-> NADH + NADP+  (cytoplasm)
   Genes: Y974_RS09885 or WP_002883016.1 or Y974_RS23605 or WP_002903386.1 or Y974_RS23600
   MetaNetX MNXR3771